Model Exported from COBRA Toolbox (emilpaulitz/PCM): MetaCyc:sucrose degradation II (sucrose synthase)
Organism: an organism or community that the file does not name
4 reactions and 7 genes.

1. alpha-D-Glucose 6-phosphate ketol-isomerase (R02740), EC 5.3.1.9
   alpha-D-Glucose 6-phosphate <-> D-Fructose 6-phosphate  (chloroplast)
   Genes: Lj0g3v0299609.1 or Lj1g3v1582530.1

2. ATP:D-fructose 6-phosphotransferase (R03920), EC 2.7.1.1, 2.7.1.4
   Adenosine 5-triphosphate + H+, proton + beta-D-Fructose <-> Adenosine 5-diphosphate + D-Fructose 6-phosphate  (chloroplast)
   Genes: Lj0g3v0205639.3

3. Phosphoglucomutase (PGM_h), EC 5.4.2.2
   beta-D-glucose 6-phosphate <-> Glucose 1-phosphate  (chloroplast)
   Genes: Lj0g3v0298899.1 or Lj4g3v3099620.1 or Lj5g3v2029660.1 or Lj5g3v2029660.2
   KEGG R08639

4. alpha-D-glucose 1,6-phosphomutase (R08639), EC 5.4.2.2
   2 H+, proton + Glucose 1-phosphate <-> D-Glucose 6-phosphate  (chloroplast)
   Genes: Lj5g3v2029660.1 or Lj5g3v2029660.2

Genes: Lj0g3v0299609.1, Lj1g3v1582530.1, Lj5g3v2029660.1, Lj5g3v2029660.2, Lj0g3v0298899.1, Lj4g3v3099620.1, Lj0g3v0205639.3